Lactobacillus plantarum strain P14 (Tjmoutinho/Lactobacillus): Glycerolipid metabolism
Organism: Lactiplantibacillus plantarum
4 reactions and 10 genes.
The model file names no subsystems; reactions are grouped by the subsystem or pathway that their identifiers have in BiGG, VMH, KEGG or MetaCyc, so a group may be only a fragment of its pathway.

reaction | equation | compartment | EC | gene rule | PMID
rxn00615_c: ATP:glycerol 3-phosphotransferase | ATP + Glycerol <=> ADP + H+ + Glycerol-3-phosphate | cytosol | 2.7.1.30 | 1590_._351_._peg_._1846 or 1590_._351_._peg_._2772 or 1590_._351_._peg_._2773 | -
rxn00763_c: Glycerol:NAD+ oxidoreductase | NAD + Glycerol <=> NADH + H+ + D-Glyceraldehyde | cytosol | 1.1.1.-, 1.1.1.1, 1.1.1.21 | 1590_._351_._peg_._1493 or 1590_._351_._peg_._1805 or 1590_._351_._peg_._1951 or 1590_._351_._peg_._2097 or 1590_._351_._peg_._336 | -
rxn01286_c: D-Glyceraldehyde:NAD+ oxidoreductase | H2O + NAD + D-Glyceraldehyde => NADH + 2 H+ + Glycerate | cytosol | 1.2.1.3 | 1590_._351_._peg_._1559 | -
rxn02235_c: propane-1,3-diol:NAD+ 1-oxidoreductase | NAD + 1,3-Propanediol <=> NADH + H+ + 3-Hydroxypropanal | cytosol | 1.1.1.202 | 1590_._351_._peg_._2096 or 1590_._351_._peg_._2096 | -

Genes: 1590_._351_._peg_._1846, 1590_._351_._peg_._2772, 1590_._351_._peg_._2773, 1590_._351_._peg_._1493, 1590_._351_._peg_._1805, 1590_._351_._peg_._1951, 1590_._351_._peg_._2097, 1590_._351_._peg_._336, 1590_._351_._peg_._2096, 1590_._351_._peg_._1559